Model Exported from COBRA Toolbox (jensenlab/BacterAI): Reactions with no subsystem
Organism: an organism or community that the file does not name
46 reactions and 46 genes.

1. R11074, EC 4.1.1.101
   H+ + L-Malate | (S)-Malate -> CO2 + L-Lactate  (cytosol)
   Genes: SMU_137

2. R04238, EC 3.1.1.29
   H2O + L-Asparaginyl-tRNA(Asn) -> H+ + L-Asparagine + tRNA(Asn)  (cytosol)
   Genes: SMU_07

3. bio00001
   33.129 H2O + 28.329 ATP + 0.0002 NAD + 0.0002 NADP + 0.0002 CoA + 1e-05 FAD + 1e-05 Pyridoxal phosphate + 1e-05 S-Adenosyl-L-methionine + 0.155 L-Glutamate + 0.758 UDP-glucose + 0.152 Glycine + 0.181 L-Alanine + 0.293 UDP-N-acetylglucosamine + 4.918 GTP + 0.18 L-Lysine + 0.137 L-Aspartate + 0.129 UDP-galactose + 1e-05 FMN + 0.095 L-Arginine + 0.047 CTP + 0.099 L-Glutamine + 0.153 L-Serine + 1e-05 Thiamine diphosphate + 0.051 L-Methionine + 0.087 UTP + 0.021 L-Tryptophan + 0.116 L-Phenylalanine + 0.094 L-Tyrosine + 0.014 L-Cysteine + 1e-05 Tetrahydrofolate + 0.246 L-Leucine + 0.019 dATP + 0.158 D-Alanine + 0.048 L-Histidine + 0.077 L-Proline + 0.118 L-Asparagine + 0.16 L-Valine + 0.136 L-Threonine + 0.0002 Chorismate + 0.011 dGTP + 1e-05 Mg + 0.00079 Phosphatidylglycerol + 0.188 L-Isoleucine + 0.011 dCTP + 0.019 TTP + 1e-05 Pyridoxine phosphate + 1e-05 Pyridoxamine phosphate + 0.009 dTDPglucose + 0.017 UDP-N-acetyl-D-mannosamine + 0.008 N-Formylmethionyl-tRNA + 0.172 dTDP-rhamnose + 1e-05 Tetrahydropteroyltri-L-glutamate + 0.0002 Bactoprenyl diphosphate + 0.146 Lys-type peptidoglycan + 1.8e-05 Cardiolipin + 0.00013 Glycerophosphoglycoglycerolipid -> 28.242 ADP + 33.1 Phosphate + 0.3401 PPi + 4.86 GDP + 33.1 H+  (cytosol)

4. ATP:D-fructose 6-phosphotransferase (R00760), EC 2.7.1.4
   ATP + D-Fructose -> ADP + H+ + D-fructose-6-phosphate  (cytosol)
   Genes: SMU_1840

5. D-Mannose-6-phosphate ketol-isomerase (R00772), EC 5.3.1.8
   D-mannose-6-phosphate <-> D-fructose-6-phosphate  (cytosol)
   Genes: SMU_1839

6. D-Mannitol-1-phosphate:NAD+ 5-oxidoreductase (R00758), EC 1.1.1.17
   NAD + D-mannitol-1-phosphate <-> NADH + H+ + D-fructose-6-phosphate  (cytosol)
   Genes: SMU_1182

7. D-Glucose-6-phosphate ketol-isomerase (R00771), EC 5.3.1.9
   D-fructose-6-phosphate <-> D-glucose-6-phosphate  (cytosol)
   Genes: SMU_307

8. 6-Phospho-beta-D-glucosyl-(1,4)-D-gluxose glucohydrolase (R00839), EC 3.2.1.86
   H2O + cellobiose 6-phoshate -> D-Glucose + D-glucose-6-phosphate  (cytosol)
   Genes: SMU_1102 or SMU_1601 or SMU_985

9. L-Histidinol:NAD+ oxidoreductase (R01158), EC 1.1.1.23
   H2O + 2 NAD + L-Histidinol <-> 2 NADH + 3 H+ + L-Histidine  (cytosol)
   Genes: SMU_1270

10. 3-isopropylmalate dehydratase (R10170), EC 4.2.1.33
   2-Isopropylmalate <-> 3-Isopropylmalate  (cytosol)
   Genes: SMU_1381 and SMU_1382

11. udcpp hydrolysis (R_udcpp_hydrolysis)
   H2O + Undecaprenylphosphate -> Phosphate + Undecaprenol  (cytosol)

12. R11309, EC 3.2.1.70, 3.2.1.11
   H2O + Dextran(n=3) -> D-Glucose + Dextran(n=2)  (cytosol)
   Genes: SMU_883 or SMU_2042

13. R11262, EC 3.2.1.1
   H2O + Maltodextrin -> 2 Maltose  (cytosol)
   Genes: SMU_1590

14. CTP:pyruvate O2-phosphotransferase (R00572), EC 2.7.1.40
   Phosphoenolpyruvate + H+ + CDP -> Pyruvate + CTP  (cytosol)
   Genes: SMU_1190

15. R11636, EC 1.1.98.6
   Formate + CTP + H+ -> H2O + CO2 + dCTP  (cytosol)
   Genes: SMU_2074

16. UTP:pyruvate O2-phosphotransferase (R00659), EC 2.7.1.40
   UDP + Phosphoenolpyruvate + H+ -> Pyruvate + UTP  (cytosol)
   Genes: SMU_1190

17. R11635, EC 1.1.98.6
   Formate + UTP + H+ -> H2O + CO2 + dUTP  (cytosol)
   Genes: SMU_2074

18. R11633, EC 1.1.98.6
   GTP + Formate + H+ -> H2O + CO2 + dGTP  (cytosol)
   Genes: SMU_2074

19. R11634, EC 1.1.98.6
   ATP + Formate + H+ -> H2O + CO2 + dATP  (cytosol)
   Genes: SMU_2074

20. Phosphoenolpyruvate:protein-L-histidine N-pros-phosphotransferase (R02628), EC 2.7.3.9
   Phosphoenolpyruvate + Protein histidine -> Pyruvate + Protein N-pros-phosphohistidine  (cytosol)
   Genes: SMU_675 and SMU_674 and SMU_754

21. PG(lys type) (R_PG(lys_type))
   Undecaprenyl-diphospho-N-acetylmuramoyl-(N-acetylglucosamine)-L-alanyl-gamma-D-glutamyl-L-lysyl-(L-alanyl-L-alanyl)-D-alanyl-D-alanine -> Bactoprenyl diphosphate + Lys-type peptidoglycan  (cytosol)
   Genes: (SMU_1949 or SMU_1991 or SMU_467) and (SMU_253 or SMU_75) and (SMU_455 or SMU_597)

22. Carbamoyl-phosphate:putrescine carbamoyltransferase (R01399), EC 2.1.3.6
   Phosphate + H+ + N-Carbamoylputrescine <-> Putrescine + Carbamoylphosphate  (cytosol)
   Genes: SMU_262

23. Adenosine 3',5'-bisphosphate 3'(2')-phosphohydrolase (R00188), EC 3.1.3.7
   H2O + Adenosine 3-5-bisphosphate -> Phosphate + AMP  (cytosol)
   Genes: SMU_1297

24. Citrate oxaloacetate-lyase ((pro-3S)-CH2COO- -->acetate) (R00362)
   Citrate -> Acetate + Oxaloacetate  (cytosol)
   Genes: SMU_1021 and SMU_1020

25. Ferredoxin:NADP+ oxidoreductase (R01195), EC 1.18.1.2
   NADPH + Oxidized ferredoxin -> NADP + H+ + Reduced ferredoxin  (cytosol)
   Genes: SMU_869

26. NADH:oxygen oxidoreductase (R07171), EC 1.6.3.3
   NADH + Oxygen + H+ -> NAD + Hydrogen peroxide  (cytosol)
   Genes: SMU_765

27. rxn13771 (R10517), EC 1.6.3.4
   2 NADH + Oxygen + 2 H+ -> 2 H2O + 2 NAD  (cytosol)
   Genes: SMU_1117

28. FA acyl-ACP (R_FA_acyl-ACP)
   0.075 Stearoyl-[acyl-carrier protein] + 0.184 Myristoyl-ACP + 0.064 (2E)-Hexadecenoyl-[acp] + 0.535 hexadecanoyl-acp + 0.143 (2E)-Octadecenoyl-[acp] -> Acyl-ACP  (cytosol)

29. R12240, EC 2.3.1.274
   Phosphate + H+ + Acyl-ACP <-> Acyl-carrier protein + Acyl phosphate  (cytosol)
   Genes: SMU_26

30. R12241, EC 2.3.1.275
   Glycerol-3-phosphate + Acyl phosphate -> Phosphate + H+ + 1-Acyl-sn-glycerol 3-phosphate  (cytosol)
   Genes: SMU_1211

31. acyl-ACP:1-acyl-sn-glycerol-3-phosphate 2-O-acyltransferase (R09381), EC 2.3.1.51
   H+ + Acyl-ACP + 1-Acyl-sn-glycerol 3-phosphate -> Acyl-carrier protein + 1,2-diacyl-sn-glycerol 3-phosphate  (cytosol)
   Genes: SMU_624

32. ACP_sink
   apo-ACP <->  (cytosol)
   Genes: SMU_1743 or SMU_27

33. fdxox_sink
   Oxidized ferredoxin <->  (cytosol)
   Genes: SMU_694c

34. trdrd_sink
   Reduced thioredoxin <->  (cytosol)
   Genes: SMU_1169c or SMU_1869 or SMU_1971c

35. ac_exch
   <-> Acetate + Sodium (Na+)  (extracellular space)

36. NaBic_exch
   <-> H2CO3 + Sodium (Na+)  (extracellular space)

37. NaPi_exch
   <-> Phosphate + Sodium (Na+)  (extracellular space)

38. pydx_pydam_exch
   <-> Pyridoxal + Pyridoxine + Pyridoxamine  (extracellular space)

39. FeNO3_exch
   <-> Nitrate + Fe2+  (extracellular space)

40. MgSO4_exch
   <-> Sulfate + Mg  (extracellular space)

41. MnSO4_exch
   <-> Mn2+ + Sulfate  (extracellular space)

42. CaCl2_exch
   <-> Calcium + Chloride  (extracellular space)

43. KPi_exch
   <-> Phosphate + Potassium  (extracellular space)

44. UDP-glucose:1,2-diacyl-3-O-(alpha-D-glucopyranosyl)-sn-glycerol (R05164), EC 2.4.1.208
   UDP-glucose + 1,2-Diacyl-3-O-(alpha-D-glucopyranosyl)-sn-glycerol -> UDP + alpha-Kojibiosyldiacylglycerol  (cytosol)
   Genes: SMU_1589c

45. R10849, EC 2.7.8.20
   Phosphatidylglycerol + alpha-Kojibiosyldiacylglycerol <-> 1,2-Diacyl-sn-glycerol + Glycerophosphoglycoglycerolipid  (cytosol)
   Genes: SMU_775c

46. R10850, EC 2.4.1.337
   UDP-glucose + 1,2-Diacyl-sn-glycerol -> UDP + 1,2-Diacyl-3-O-(alpha-D-glucopyranosyl)-sn-glycerol  (cytosol)
   Genes: SMU_1588c

Genes: SMU_137, SMU_07, SMU_1840, SMU_1839, SMU_1102, SMU_1601, SMU_985, SMU_1270, SMU_1381, SMU_1382, SMU_883, SMU_2042, SMU_1589c, SMU_1182, SMU_307, SMU_1590, SMU_26, SMU_1211, SMU_624, SMU_1588c, SMU_775c, SMU_1190, SMU_2074, SMU_675, SMU_674, SMU_754, SMU_1949, SMU_1991, SMU_467, SMU_253, SMU_75, SMU_455, SMU_597, SMU_262, SMU_1297, SMU_1021, SMU_1020, SMU_869, SMU_765, SMU_1117, SMU_1743, SMU_27, SMU_694c, SMU_1169c, SMU_1869, SMU_1971c